# Cardiolipin Biosynthesis CL(16:0/18:4(6Z,9Z,12Z,15Z)/14:0/22:5(4Z,7Z,10Z,13Z,16Z)) (SMP0281026)

Organism: Mus musculus
Category: Metabolite Pathway / Metabolic

## Description
Cardiolipin (CL) is an important component of the inner mitochondrial membrane where it constitutes about 20% of the total lipid composition. It is essential for the optimal function of numerous enzymes that are involved in mitochondrial energy metabolism (Wikipedia). Cardiolipin biosynthesis occurs mainly in the mitochondria, but there also exists an alternative synthesis route for CDP-diacylglycerol that takes place in the endoplasmic reticulum. This second route may supplement this pathway. All membrane-localized enzymes are coloured dark green in the image. First, dihydroxyacetone phosphate (or glycerone phosphate) from glycolysis is used by the cytosolic enzyme glycerol-3-phosphate dehydrogenase [NAD(+)] to synthesize sn-glycerol 3-phosphate. Second, the mitochondrial outer membrane enzyme glycerol-3-phosphate acyltransferase esterifies an acyl-group to the sn-1 position of sn-glycerol 3-phosphate to form 1-acyl-sn-glycerol 3-phosphate (lysophosphatidic acid or LPA). Third, the enzyme 1-acyl-sn-glycerol-3-phosphate acyltransferase converts LPA into phosphatidic acid (PA or 1,2-diacyl-sn-glycerol 3-phosphate) by esterifying an acyl-group to the sn-2 position of the glycerol backbone. PA is then transferred to the inner mitochondrial membrane to continue cardiolipin synthesis. Fourth, magnesium-dependent phosphatidate cytidylyltransferase catalyzes the conversion of PA into CDP-diacylglycerol. Fifth, CDP-diacylglycerol--glycerol-3-phosphate 3-phosphatidyltransferase synthesizes phosphatidylglycerophosphate (PGP). Sixth, phosphatidylglycerophosphatase and protein-tyrosine phosphatase dephosphorylates PGP to form phosphatidylglycerol (PG). Last, cardiolipin synthase catalyzes the synthesis of cardiolipin by transferring a phosphatidyl group from a second CDP-diacylglycerol to PG. It requires a divalent metal cation cofactor.

## References
PMID 3027100, PMID 3755721, PMID 3015943, PMID 1721057, PMID 16682971, PMID 16141072